Cardiolipin Biosynthesis CL(22:5(4Z,7Z,10Z,13Z,16Z)/22:5(4Z,7Z,10Z,13Z,16Z)/18:0/14:0) (SMP0254114)

Organism: Homo sapiens
Category: Metabolite Pathway / Metabolic

Description
Cardiolipin (CL) is an important component of the inner mitochondrial membrane where it constitutes about 20% of the total lipid composition. It is essential for the optimal function of numerous enzymes that are involved in mitochondrial energy metabolism (Wikipedia). Cardiolipin biosynthesis occurs mainly in the mitochondria, but there also exists an alternative synthesis route for CDP-diacylglycerol that takes place in the endoplasmic reticulum. This second route may supplement this pathway. All membrane-localized enzymes are coloured dark green in the image. First, dihydroxyacetone phosphate (or glycerone phosphate) from glycolysis is used by the cytosolic enzyme glycerol-3-phosphate dehydrogenase [NAD(+)] to synthesize sn-glycerol 3-phosphate. Second, the mitochondrial outer membrane enzyme glycerol-3-phosphate acyltransferase esterifies an acyl-group to the sn-1 position of sn-glycerol 3-phosphate to form 1-acyl-sn-glycerol 3-phosphate (lysophosphatidic acid or LPA). Third, the enzyme 1-acyl-sn-glycerol-3-phosphate acyltransferase converts LPA into phosphatidic acid (PA or 1,2-diacyl-sn-glycerol 3-phosphate) by esterifying an acyl-group to the sn-2 position of the glycerol backbone. PA is then transferred to the inner mitochondrial membrane to continue cardiolipin synthesis. Fourth, magnesium-dependent phosphatidate cytidylyltransferase catalyzes the conversion of PA into CDP-diacylglycerol. Fifth, CDP-diacylglycerol--glycerol-3-phosphate 3-phosphatidyltransferase synthesizes phosphatidylglycerophosphate (PGP). Sixth, phosphatidylglycerophosphatase and protein-tyrosine phosphatase dephosphorylates PGP to form phosphatidylglycerol (PG). Last, cardiolipin synthase catalyzes the synthesis of cardiolipin by transferring a phosphatidyl group from a second CDP-diacylglycerol to PG. It requires a divalent metal cation cofactor.

Proteins
Glycerol-3-phosphate dehydrogenase [NAD(+)], cytoplasmic (GPD1, P21695); 1-Acyl-sn-glycerol-3-phosphate acyltransferase epsilon (AGPAT5, Q9NUQ2); Phosphatidate cytidylyltransferase 2 (CDS2, O95674); CDP-diacylglycerol--glycerol-3-phosphate 3-phosphatidyltransferase, mitochondrial (PGS1, Q32NB8); Phosphatidylglycerophosphatase and protein-tyrosine phosphatase 1 (PTPMT1, Q8WUK0); Cardiolipin synthase (CRLS1, Q9UJA2); Glycerol-3-phosphate acyltransferase

Genes in the diagram
GPAM

Metabolites
CDP-DG(18:0/14:0); CDP-DG(22:5(4Z,7Z,10Z,13Z,16Z)/22:5(4Z,7Z,10Z,13Z,16Z)); Coenzyme A; Cytidine monophosphate; Cytidine triphosphate; Dihydroxyacetone phosphate; Glycerol 3-phosphate; Hydrogen Ion; LysoPA(22:5(4Z,7Z,10Z,13Z,16Z)/0:0); NAD; NADH; Osbondoyl-CoA; PA(22:5(4Z,7Z,10Z,13Z,16Z)/22:5(4Z,7Z,10Z,13Z,16Z)); PG(16:0/16:0); PGP(22:5(4Z,7Z,10Z,13Z,16Z)/22:5(4Z,7Z,10Z,13Z,16Z)); Phosphate; Pyrophosphate; Water

Reactions among these elements
1. Dihydroxyacetone phosphate + NADH => Glycerol 3-phosphate + NAD; enzyme: Glycerol-3-phosphate dehydrogenase [NAD(+)], cytoplasmic (GPD1)
2. Osbondoyl-CoA + Glycerol 3-phosphate => Coenzyme A + LysoPA(22:5(4Z,7Z,10Z,13Z,16Z)/0:0); enzyme: Glycerol-3-phosphate acyltransferase (GPAM)
3. LysoPA(22:5(4Z,7Z,10Z,13Z,16Z)/0:0) + Osbondoyl-CoA => PA(22:5(4Z,7Z,10Z,13Z,16Z)/22:5(4Z,7Z,10Z,13Z,16Z)) + Coenzyme A; enzyme: 1-Acyl-sn-glycerol-3-phosphate acyltransferase epsilon (AGPAT5)
4. Cytidine triphosphate + PA(22:5(4Z,7Z,10Z,13Z,16Z)/22:5(4Z,7Z,10Z,13Z,16Z)) => Pyrophosphate + CDP-DG(22:5(4Z,7Z,10Z,13Z,16Z)/22:5(4Z,7Z,10Z,13Z,16Z)); enzyme: Phosphatidate cytidylyltransferase 2 (CDS2)
5. CDP-DG(22:5(4Z,7Z,10Z,13Z,16Z)/22:5(4Z,7Z,10Z,13Z,16Z)) + Glycerol 3-phosphate => PGP(22:5(4Z,7Z,10Z,13Z,16Z)/22:5(4Z,7Z,10Z,13Z,16Z)) + Cytidine monophosphate; enzyme: CDP-diacylglycerol--glycerol-3-phosphate 3-phosphatidyltransferase, mitochondrial (PGS1)

References
PMID 16678169, PMID 21173190, PMID 22409430, PMID 18238778, PMID 16460752, PMID 24549054, PMID 7772607, PMID 14702039, PMID 17974005